One subsystem of AGORA 1.03 Bacteroides graminisolvens DSM 19988, a genome-scale metabolic model of Bacteroides graminisolvens DSM 19988: 29 reactions and 18 genes.

1. Cobinamide adenyltransferase, EC 2.5.1.17
   ATP + Cobinamide + proton <=> Adenosyl cobinamide + triphosphate(5-)  (cytosol)
   Genes: g.207058.CDS.1386 or g.207058.CDS.2940

2. Adenosyl cobinamide kinase, EC 2.7.1.156
   Adenosyl cobinamide + ATP => Adenosyl cobinamide phosphate + ADP + proton  (cytosol)
   Genes: g.207058.CDS.1573 or g.207058.CDS.2331

3. Adenosyl cobinamide phosphate guanyltransferase, EC 2.7.7.62
   Adenosyl cobinamide phosphate + GTP + proton => Adenosine-GDP-cobinamide + Diphosphate  (cytosol)
   Genes: g.207058.CDS.1573

4. Adenosylcobalamin 5-phosphate synthase, EC 2.7.8.26
   Adenosine-GDP-cobinamide + N1-(alpha-D-ribosyl)-5,6-dimethylbenzimidazole => Adenosylcobalamin + GMP + proton  (cytosol)
   Genes: g.207058.CDS.1624

5. Adenosyl cobinamide kinase (GTP)
   Adenosyl cobinamide + GTP => Adenosyl cobinamide phosphate + GDP + proton  (cytosol)
   Genes: g.207058.CDS.1573 or g.207058.CDS.2331

6. Oxygen Independent coproporphyrinogen-III oxidase, EC 1.3.98.3, 1.3.99.22
   2 S-Adenosyl-L-methionine + Coproporphyrinogen III => 2 carbon dioxide + 2 5-Deoxyadenosine + 2 L-methionine + Protoporphyrinogen IX  (cytosol)
   Genes: g.207058.CDS.2121

7. cob(I)yrinic acid a,c-diamide adenosyltransferase, EC 2.5.1.17
   ATP + Cob(I)yrinate a,c diamide + proton => Adenosyl cobyrinate diamide + triphosphate(5-)  (cytosol)
   Genes: g.207058.CDS.1386 or g.207058.CDS.2940

8. adenosylcobyric acid synthase (glutamine-hydrolysing), EC 6.3.5.10
   Adenosyl cobyrinate diamide + 4 ATP + 4 L-glutamine + 4 Water => adenosyl-cobyric acid + 4 ADP + 4 L-glutamate(1-) + 4 proton + 4 hydrogenphosphate  (cytosol)
   Genes: g.207058.CDS.1791

9. adenosylcobinamide-phosphate synthase, EC 6.3.1.10
   adenosyl-cobyric acid + 1-Aminopropan-2-ol + ATP => Adenosyl cobinamide + ADP + proton + hydrogenphosphate  (cytosol)
   Genes: g.207058.CDS.1002

10. adenosylcobinamide-phosphate synthase, EC 6.3.1.10
   adenosyl-cobyric acid + D-1-Aminopropan-2-ol O-phosphate + ATP => Adenosyl cobinamide phosphate + ADP + proton + hydrogenphosphate  (cytosol)
   Genes: g.207058.CDS.1002

11. precorrin-3B C17-methyltransferase, EC 2.1.1.131
   S-Adenosyl-L-methionine + Precorrin 3B => S-Adenosyl-L-homocysteine + 3 proton + Precorrin 4  (cytosol)
   Genes: g.207058.CDS.1126

12. precorrin-4 C11-methyltransferase, EC 2.1.1.133
   S-Adenosyl-L-methionine + Precorrin 4 => S-Adenosyl-L-homocysteine + proton + Precorrin 5  (cytosol)
   Genes: g.207058.CDS.1517

13. precorrin-2 C20-methyltransferase, EC 2.1.1.130
   S-Adenosyl-L-methionine + dihydrosirohydrochlorin => S-Adenosyl-L-homocysteine + proton + Precorrin 3 A  (cytosol)
   Genes: g.207058.CDS.1550

14. precorrin-6A reductase, EC 1.3.1.54
   proton + Nicotinamide adenine dinucleotide phosphate - reduced + Precorrin 6A => Nicotinamide adenine dinucleotide phosphate + Precorrin 6B  (cytosol)
   Genes: g.207058.CDS.1793

15. precorrin-6Y C5,15-methyltransferase (decarboxylating), EC 2.1.1.132
   2 S-Adenosyl-L-methionine + Precorrin 6B => 2 S-Adenosyl-L-homocysteine + carbon dioxide + 2 proton + Precorrin 8  (cytosol)
   Genes: g.207058.CDS.1004 or g.207058.CDS.1004

16. precorrin-8X methylmutase, EC 5.4.99.61
   proton + Precorrin 8 => Hydrogenobyrinate  (cytosol)
   Genes: g.207058.CDS.1126 or g.207058.CDS.1885

17. Hydrogenobyrinate  <=> Hydrogenobyrinate a,c diamide
   2 ATP + 2 L-glutamine + Water + Hydrogenobyrinate => 2 ADP + 2 L-glutamate(1-) + proton + Hydrogenobyrinate a,c diamide + Diphosphate  (cytosol)
   Genes: g.207058.CDS.1349

18. alpha-ribazole 5-phosphate phosphatase, EC 3.1.3.73
   N1-(5-Phospho-alpha-D-ribosyl)-5,6-dimethylbenzimidazole + Water => hydrogenphosphate + N1-(alpha-D-ribosyl)-5,6-dimethylbenzimidazole  (cytosol)
   Genes: g.207058.CDS.1702

19. sirohydrochlorin cobaltochelatase, irreversible
   Co2+ + sirohydrochlorin => cobalt-precorrin 2 + proton  (cytosol)
   Genes: g.207058.CDS.1099

20. precorrin-2 C20-methyltransferase, EC 2.1.1.151
   S-Adenosyl-L-methionine + cobalt-precorrin 2 => S-Adenosyl-L-homocysteine + cobalt-precorrin 3 + proton  (cytosol)
   Genes: g.207058.CDS.1550

21. precorrin-3B C17-methyltransferase, EC 2.1.1.131
   S-Adenosyl-L-methionine + cobalt-precorrin 3 => S-Adenosyl-L-homocysteine + cobalt-precorrin 4  (cytosol)
   Genes: g.207058.CDS.1126

22. precorrin-4 C11-methyltransferase, EC 2.1.1.133
   S-Adenosyl-L-methionine + cobalt-precorrin 4 => S-Adenosyl-L-homocysteine + cobalt-precorrin 5 + proton  (cytosol)
   Genes: g.207058.CDS.1517

23. Precorrin-5 C1-methyltransferase, step 1
   cobalt-precorrin 5 + Water => acetaldehyde + Cobalt-precorrin-5b + proton  (cytosol)
   Genes: g.207058.CDS.1517

24. Precorrin-5 C1-methyltransferase, step 2
   S-Adenosyl-L-methionine + Cobalt-precorrin-5b => S-Adenosyl-L-homocysteine + cobalt-precorrin 6  (cytosol)
   Genes: g.207058.CDS.1793

25. precorrin-6A reductase, EC 1.3.1.54
   cobalt-precorrin 6 + proton + Nicotinamide adenine dinucleotide phosphate - reduced => cobalt-dihydro-precorrin 6 + Nicotinamide adenine dinucleotide phosphate  (cytosol)
   Genes: g.207058.CDS.1793

26. precorrin-6Y C5,15-methyltransferase (decarboxylating), EC 2.1.1.132
   2 S-Adenosyl-L-methionine + cobalt-dihydro-precorrin 6 => 2 S-Adenosyl-L-homocysteine + carbon dioxide + cobalt-precorrin 8 + proton  (cytosol)
   Genes: g.207058.CDS.1004

27. precorrin-8X methylmutase, EC 5.4.99.60
   cobalt-precorrin 8 <=> Cobyrinate  (cytosol)
   Genes: g.207058.CDS.1126 or g.207058.CDS.1885

28. Cob(II)yrinate a,c-diamide synthase (glutamine-hydrolysing)
   2 ATP + Cobyrinate + 2 L-glutamine + Water => 2 ADP + Cob(II)yrinate a,c diamide + 2 L-glutamate(1-) + proton + Diphosphate  (cytosol)
   Genes: g.207058.CDS.1349

29. threonine-phosphate decarboxylase
   proton + L-Threonine O-3-phosphate => D-1-Aminopropan-2-ol O-phosphate + carbon dioxide  (cytosol)
   Genes: g.207058.CDS.1162

Genes: g.207058.CDS.1573, g.207058.CDS.1002, g.207058.CDS.1791, g.207058.CDS.2331, g.207058.CDS.1624, g.207058.CDS.1386, g.207058.CDS.2940, g.207058.CDS.1550, g.207058.CDS.1126, g.207058.CDS.1517, g.207058.CDS.1793, g.207058.CDS.1004, g.207058.CDS.1885, g.207058.CDS.2121, g.207058.CDS.1349, g.207058.CDS.1702, g.207058.CDS.1099, g.207058.CDS.1162

Subsystem: Vitamin B12 metabolism